2-Oxocarboxylic acid metabolism - Sulfitobacter sp. LC.270.F.C4
KEGG pathway slcz01210
Organism: Sulfitobacter sp. LC.270.F.C4 (Prokaryotes > Bacteria > Alphaproteobacteria > Sulfitobacter)
The steps and any description are KEGG's general ones. This genome's genes are matched to them by orthology.
Only part of this genome's gene assignments is listed here.
Class: Pathway map

Reactions
Pyruvate => (S)-2-Acetolactate. (S)-2-Acetolactate + CO2 <=> 2 Pyruvate (R00226, EC 2.2.1.6). Catalysed by acetolactate synthase I/III small subunit: ilvN (R1T45_12060).
(S)-2-Acetolactate <=> 3-Hydroxy-3-methyl-2-oxobutanoic acid (R05071, EC 1.1.1.86). Catalysed by ketol-acid reductoisomerase: ilvC (R1T45_11150).
3-Hydroxy-3-methyl-2-oxobutanoic acid => (R)-2,3-Dihydroxy-3-methylbutanoate. (R)-2,3-Dihydroxy-3-methylbutanoate + NADP+ <=> 3-Hydroxy-3-methyl-2-oxobutanoic acid + NADPH + H+ (R04440, EC 1.1.1.86). Catalysed by ketol-acid reductoisomerase: ilvC.
2-Oxobutanoate => (S)-2-Aceto-2-hydroxybutanoate. Pyruvate + 2-Oxobutanoate <=> (S)-2-Aceto-2-hydroxybutanoate + CO2 (R08648, EC 2.2.1.6). Catalysed by acetolactate synthase I/III small subunit: ilvN.
(S)-2-Aceto-2-hydroxybutanoate <=> (R)-3-Hydroxy-3-methyl-2-oxopentanoate (R05069, EC 1.1.1.86). Catalysed by ketol-acid reductoisomerase: ilvC.
(R)-3-Hydroxy-3-methyl-2-oxopentanoate => (R)-2,3-Dihydroxy-3-methylpentanoate. (R)-2,3-Dihydroxy-3-methylpentanoate + NADP+ <=> (R)-3-Hydroxy-3-methyl-2-oxopentanoate + NADPH + H+ (R05068, EC 1.1.1.86). Catalysed by ketol-acid reductoisomerase: ilvC.
N-Acetyl-L-glutamate 5-phosphate => N-Acetyl-L-glutamate 5-semialdehyde. N-Acetyl-L-glutamate 5-semialdehyde + Orthophosphate + NADP+ <=> N-Acetyl-L-glutamate 5-phosphate + NADPH + H+ (R03443, EC 1.2.1.38). Catalysed by N-acetyl-gamma-glutamyl-phosphate reductase: argC (R1T45_14650).
(R)-2-Methylmalate => 2-Methylmaleate. (R)-2-Methylmalate <=> 2-Methylmaleate + H2O (R03896, EC 4.2.1.35). Catalysed by 3-isopropylmalate/(R)-2-methylmalate dehydratase small subunit: leuD (R1T45_06665).
2-Methylmaleate => D-erythro-3-Methylmalate. 2-Methylmaleate + H2O <=> D-erythro-3-Methylmalate (R03898, EC 4.2.1.35). Catalysed by 3-isopropylmalate/(R)-2-methylmalate dehydratase small subunit: leuD.
D-erythro-3-Methylmalate => 2-Oxobutanoate. 2-Oxobutanoate + CO2 + NADH + H+ <=> D-erythro-3-Methylmalate + NAD+ (R00994, EC 1.1.1.85). Catalysed by 3-isopropylmalate dehydrogenase: leuB (R1T45_06650).
alpha-Isopropylmalate => 2-Isopropylmaleate. alpha-Isopropylmalate <=> 2-Isopropylmaleate + H2O (R03968, EC 4.2.1.33). Catalysed by 3-isopropylmalate/(R)-2-methylmalate dehydratase small subunit: leuD.
2-Isopropylmaleate => (2R,3S)-3-Isopropylmalate. (2R,3S)-3-Isopropylmalate <=> 2-Isopropylmaleate + H2O (R04001, EC 4.2.1.33). Catalysed by 3-isopropylmalate/(R)-2-methylmalate dehydratase small subunit: leuD.
(2R,3S)-3-Isopropylmalate => (2S)-2-Isopropyl-3-oxosuccinate. (2R,3S)-3-Isopropylmalate + NAD+ <=> (2S)-2-Isopropyl-3-oxosuccinate + NADH + H+ (R04426, EC 1.1.1.85). Catalysed by 3-isopropylmalate dehydrogenase: leuB.
2-Oxoglutarate => Succinyl-CoA. 2-Oxoglutarate + CoA + NAD+ <=> Succinyl-CoA + CO2 + NADH + H+ (R08549, EC 1.2.1.105). Catalysed by dihydrolipoyl dehydrogenase: lpdA (R1T45_14930), lpdA (R1T45_18160).
2-Oxoadipate => Glutaryl-CoA. 2-Oxoadipate + CoA + NAD+ <=> Glutaryl-CoA + CO2 + NADH + H+ (R01933, EC 1.2.1.-). Catalysed by dihydrolipoyl dehydrogenase: lpdA.
Pyruvate => Acetyl-CoA. Pyruvate + CoA + NAD+ <=> Acetyl-CoA + CO2 + NADH + H+ (R00209, EC 1.2.1.104). Catalysed by pyruvate dehydrogenase E1 component subunit alpha: pdhA (R1T45_15000); dihydrolipoyl dehydrogenase: lpdA.
3-Methyl-2-oxobutanoic acid => 2-Methylpropanoyl-CoA. 3-Methyl-2-oxobutanoic acid + CoA + NAD+ <=> 2-Methylpropanoyl-CoA + CO2 + NADH + H+ (R01210, EC 1.2.1.25). Catalysed by dihydrolipoyl dehydrogenase: lpdA.
(S)-3-Methyl-2-oxopentanoic acid => (S)-2-Methylbutanoyl-CoA. (S)-3-Methyl-2-oxopentanoic acid + CoA + NAD+ <=> (S)-2-Methylbutanoyl-CoA + CO2 + NADH + H+ (R03171, EC 1.2.1.25). Catalysed by dihydrolipoyl dehydrogenase: lpdA.
alpha-Isopropylmalate => (2R,3S)-3-Isopropylmalate. (2R,3S)-3-Isopropylmalate <=> alpha-Isopropylmalate (R10170, EC 4.2.1.33). Catalysed by 3-isopropylmalate/(R)-2-methylmalate dehydratase small subunit: leuD.
(2R,3S)-3-Isopropylmalate => 4-Methyl-2-oxopentanoate. (2R,3S)-3-Isopropylmalate + NAD+ <=> 4-Methyl-2-oxopentanoate + CO2 + NADH + H+ (R10052, EC 1.1.1.85). Catalysed by 3-isopropylmalate dehydrogenase: leuB.
4-Methyl-2-oxopentanoate => 3-Methylbutanoyl-CoA. 4-Methyl-2-oxopentanoate + CoA + NAD+ <=> 3-Methylbutanoyl-CoA + CO2 + NADH + H+ (R01651, EC 1.2.1.25). Catalysed by dihydrolipoyl dehydrogenase: lpdA.
